Transport, periplasmatic in Escherichia coli KTE124 (part 6 of 6)
Subsystem of AGORA2 Escherichia coli KTE124, a genome-scale metabolic model of Escherichia coli KTE124, version 2.01. It holds 1137 reactions.

- selenite [extracellular space] <-> selenite [periplasm]. selenite diffusion extracellular to periplasm, no gene assigned.
- selenate [extracellular space] <-> selenate [periplasm]. selenate diffusion extracellular to periplasm, no gene assigned.
- D-serine [extracellular space] <-> D-serine [periplasm]. D-serine diffusion extracellular to periplasm, no gene assigned.
- proton [periplasm] + D-serine [periplasm] <-> proton [cytosol] + D-serine [cytosol]. d_Serine transport via proton symport, periplasmatic, no gene assigned.
- L-serine [extracellular space] <-> L-serine [periplasm]. L-serine diffusion extracellular to periplasm, no gene assigned.
- proton [periplasm] + L-serine [periplasm] -> proton [cytosol] + L-serine [cytosol]. Major Facilitator (Mfs) Tcdb:2.A.18.8.1, periplasmatic, no gene assigned.
- L-serine [periplasm] <-> L-serine [cytosol]. Major Facilitator (Mfs) Tcdb:2.A.1.44.1, periplasmatic, no gene assigned.
- Nw 1689 Acyl Glucuronide [extracellular space] <-> Nw 1689 Acyl Glucuronide [periplasm]. Nw 1689 Acyl Glucuronide diffusion extracellular to periplasm, no gene assigned.
- proton [periplasm] + Nw 1689 Acyl Glucuronide [periplasm] -> proton [cytosol] + Nw 1689 Acyl Glucuronide [cytosol]. Glucuronate transport in via proton symport Nw 1689 Acyl Glucuronide, periplasmatic, no gene assigned.
- Nw 1689 (N-Dealkylated Safinamide) [cytosol] -> Nw 1689 (N-Dealkylated Safinamide) [periplasm]. beta-glucuronidase reaction product export Nw 1689 (N-Dealkylated Safinamide), periplasmatic, no gene assigned.
- Nw 1689 (N-Dealkylated Safinamide) [extracellular space] <-> Nw 1689 (N-Dealkylated Safinamide) [periplasm]. Nw 1689 (N-Dealkylated Safinamide) diffusion extracellular to periplasm, no gene assigned.
- Sulfathiazole Glucuronide [extracellular space] <-> Sulfathiazole Glucuronide [periplasm]. Sulfathiazole Glucuronide diffusion extracellular to periplasm, no gene assigned.
- proton [periplasm] + Sulfathiazole Glucuronide [periplasm] -> proton [cytosol] + Sulfathiazole Glucuronide [cytosol]. Glucuronate transport in via proton symport Sulfathiazole Glucuronide, periplasmatic, no gene assigned.
- Sulfathiazole [cytosol] -> Sulfathiazole [periplasm]. beta-glucuronidase reaction product export Sulfathiazole, periplasmatic, no gene assigned.
- Sulfathiazole [extracellular space] <-> Sulfathiazole [periplasm]. Sulfathiazole diffusion extracellular to periplasm, no gene assigned.
- Siroheme [extracellular space] <-> Siroheme [periplasm]. Siroheme diffusion extracellular to periplasm, no gene assigned.
- ATP [cytosol] + Water [cytosol] + Siroheme [periplasm] -> ADP [cytosol] + proton [cytosol] + hydrogenphosphate [cytosol] + Siroheme [cytosol]. Siroheme transport via ABC system, periplasmatic, no gene assigned.
- simvastatin-acyl-glucuronide [extracellular space] <-> simvastatin-acyl-glucuronide [periplasm]. simvastatin-acyl-glucuronide diffusion extracellular to periplasm, no gene assigned.
- proton [periplasm] + simvastatin-acyl-glucuronide [periplasm] -> proton [cytosol] + simvastatin-acyl-glucuronide [cytosol]. Glucuronate transport in via proton symport simvastatin-acyl-glucuronide, periplasmatic, no gene assigned.
- 2-Sulfamoylacetylphenol Glucuronide [extracellular space] <-> 2-Sulfamoylacetylphenol Glucuronide [periplasm]. 2-Sulfamoylacetylphenol Glucuronide diffusion extracellular to periplasm, no gene assigned.
- proton [periplasm] + 2-Sulfamoylacetylphenol Glucuronide [periplasm] -> proton [cytosol] + 2-Sulfamoylacetylphenol Glucuronide [cytosol]. Glucuronate transport in via proton symport 2-Sulfamoylacetylphenol Glucuronide, periplasmatic, no gene assigned.
- 2-Sulfamoylacetylphenol [cytosol] -> 2-Sulfamoylacetylphenol [periplasm]. beta-glucuronidase reaction product export 2-Sulfamoylacetylphenol, periplasmatic, no gene assigned.
- 2-Sulfamoylacetylphenol [extracellular space] <-> 2-Sulfamoylacetylphenol [periplasm]. 2-Sulfamoylacetylphenol diffusion extracellular to periplasm, no gene assigned.
- simvastatin dihydroxy acid form [cytosol] -> simvastatin dihydroxy acid form [periplasm]. beta-glucuronidase reaction product export simvastatin dihydroxy acid form, periplasmatic, no gene assigned.
- simvastatin dihydroxy acid form [extracellular space] <-> simvastatin dihydroxy acid form [periplasm]. simvastatin dihydroxy acid form diffusion extracellular to periplasm, no gene assigned.
- SN38 glucuronide [extracellular space] <-> SN38 glucuronide [periplasm]. SN38 glucuronide diffusion extracellular to periplasm, no gene assigned.
- proton [periplasm] + SN38 glucuronide [periplasm] -> proton [cytosol] + SN38 glucuronide [cytosol]. Glucuronate transport in via proton symport SN38 glucuronide, periplasmatic, no gene assigned.
- SN-38 [cytosol] -> SN-38 [periplasm]. beta-glucuronidase reaction product export SN-38 (active metabolite of irinotecan), periplasmatic, no gene assigned.
- SN-38 [extracellular space] <-> SN-38 [periplasm]. SN-38 diffusion extracellular to periplasm, no gene assigned.
- sulfate [extracellular space] <-> sulfate [periplasm]. sulfate diffusion extracellular to periplasm, no gene assigned.
- proton [periplasm] + sulfate [periplasm] <-> proton [cytosol] + sulfate [cytosol]. sulfate transport in via proton symport, periplasmatic, no gene assigned.
- ATP [cytosol] + Water [cytosol] + sulfate [periplasm] -> ADP [cytosol] + proton [cytosol] + hydrogenphosphate [cytosol] + sulfate [cytosol]. sulfate transport via ABC system, periplasmatic (EC 3.6.3.25), no gene assigned.
- Spermidine [extracellular space] <-> Spermidine [periplasm]. Spermidine diffusion extracellular to periplasm, no gene assigned.
- ATP [cytosol] + Water [cytosol] + Spermidine [periplasm] -> ADP [cytosol] + proton [cytosol] + hydrogenphosphate [cytosol] + Spermidine [cytosol]. spermidine transport via ABC system, periplasmatic (EC 3.6.3.31), no gene assigned.
- Sulfinpyrazone Glucuronide [extracellular space] <-> Sulfinpyrazone Glucuronide [periplasm]. Sulfinpyrazone Glucuronide diffusion extracellular to periplasm, no gene assigned.
- proton [periplasm] + Sulfinpyrazone Glucuronide [periplasm] -> proton [cytosol] + Sulfinpyrazone Glucuronide [cytosol]. Glucuronate transport in via proton symport Sulfinpyrazone Glucuronide, periplasmatic, no gene assigned.
- Sulfinpyrazone Sulfone Glucuronide [extracellular space] <-> Sulfinpyrazone Sulfone Glucuronide [periplasm]. Sulfinpyrazone Sulfone Glucuronide diffusion extracellular to periplasm, no gene assigned.
- proton [periplasm] + Sulfinpyrazone Sulfone Glucuronide [periplasm] -> proton [cytosol] + Sulfinpyrazone Sulfone Glucuronide [cytosol]. Glucuronate transport in via proton symport Sulfinpyrazone Sulfone Glucuronide, periplasmatic, no gene assigned.
- Sulfinpyrazone Sulfone [cytosol] -> Sulfinpyrazone Sulfone [periplasm]. beta-glucuronidase reaction product export Sulfinpyrazone Sulfone, periplasmatic, no gene assigned.
- Sulfinpyrazone Sulfone [extracellular space] <-> Sulfinpyrazone Sulfone [periplasm]. Sulfinpyrazone Sulfone diffusion extracellular to periplasm, no gene assigned.
- Sulfinpyrazone [cytosol] -> Sulfinpyrazone [periplasm]. beta-glucuronidase reaction product export Sulfinpyrazone, periplasmatic, no gene assigned.
- Sulfinpyrazone [extracellular space] <-> Sulfinpyrazone [periplasm]. Sulfinpyrazone diffusion extracellular to periplasm, no gene assigned.
- Sitagliptin M3 (Ether Glucuronide Conjugate Of A Hydroxylated Derivative) [extracellular space] <-> Sitagliptin M3 (Ether Glucuronide Conjugate Of A Hydroxylated Derivative) [periplasm]. Sitagliptin M3 (Ether Glucuronide Conjugate Of A Hydroxylated Derivative) diffusion extracellular to periplasm, no gene assigned.
- proton [periplasm] + Sitagliptin M3 (Ether Glucuronide Conjugate Of A Hydroxylated Derivative) [periplasm] -> proton [cytosol] + Sitagliptin M3 (Ether Glucuronide Conjugate Of A Hydroxylated Derivative) [cytosol]. Glucuronate transport in via proton symport Sitagliptin M3 (Ether Glucuronide Conjugate Of A Hydroxylated Derivative), periplasm... <Preview truncated at 128 characters>, no gene assigned.
- Sitagliptin M4 (N-Carbomyl Glucuronide Conjugate) [extracellular space] <-> Sitagliptin M4 (N-Carbomyl Glucuronide Conjugate) [periplasm]. Sitagliptin M4 (N-Carbomyl Glucuronide Conjugate) diffusion extracellular to periplasm, no gene assigned.
- proton [periplasm] + Sitagliptin M4 (N-Carbomyl Glucuronide Conjugate) [periplasm] -> proton [cytosol] + Sitagliptin M4 (N-Carbomyl Glucuronide Conjugate) [cytosol]. Glucuronate transport in via proton symport Sitagliptin M4 (N-Carbomyl Glucuronide Conjugate), periplasmatic, no gene assigned.
- Sitagliptin [cytosol] -> Sitagliptin [periplasm]. beta-glucuronidase reaction product export Sitagliptin, periplasmatic, no gene assigned.
- Sitagliptin [extracellular space] <-> Sitagliptin [periplasm]. Sitagliptin diffusion extracellular to periplasm, no gene assigned.
- Stachyose [extracellular space] <-> Stachyose [periplasm]. Stachyose diffusion extracellular to periplasm, no gene assigned.
- ATP [cytosol] + Water [cytosol] + Stachyose [periplasm] -> ADP [cytosol] + proton [cytosol] + hydrogenphosphate [cytosol] + Stachyose [cytosol]. stachyose transport via ABC system (import), periplasmatic, no gene assigned.
- Sucrose [extracellular space] <-> Sucrose [periplasm]. Sucrose diffusion extracellular to periplasm, no gene assigned.
- Phosphoenolpyruvate [cytosol] + Sucrose [periplasm] -> Pyruvate [cytosol] + Sucrose 6-phosphate [cytosol]. sucrose transport via PEP:Pyr PTS, periplasmatic, no gene assigned.
- sulfoacetate [extracellular space] <-> sulfoacetate [periplasm]. sulfoacetate diffusion extracellular to periplasm, no gene assigned.
- ATP [cytosol] + Water [cytosol] + sulfoacetate [periplasm] -> ADP [cytosol] + proton [cytosol] + hydrogenphosphate [cytosol] + sulfoacetate [cytosol]. sulfoacetate transport via ABC system, periplasmatic, no gene assigned.
- S-4-Hydroxywarfarin Glucuronate [extracellular space] <-> S-4-Hydroxywarfarin Glucuronate [periplasm]. S-4-Hydroxywarfarin Glucuronate diffusion extracellular to periplasm, no gene assigned.
- S-4-Hydroxywarfarin Glucuronate [periplasm] + proton [periplasm] -> S-4-Hydroxywarfarin Glucuronate [cytosol] + proton [cytosol]. Glucuronate transport in via proton symport S-4-Hydroxywarfarin Glucuronate, periplasmatic, no gene assigned.
- S-4-Hydroxywarfarin [cytosol] -> S-4-Hydroxywarfarin [periplasm]. beta-glucuronidase reaction product export S-4-Hydroxywarfarin, periplasmatic, no gene assigned.
- S-4-Hydroxywarfarin [extracellular space] <-> S-4-Hydroxywarfarin [periplasm]. S-4-Hydroxywarfarin diffusion extracellular to periplasm, no gene assigned.
- S-6-Hydroxywarfarin Glucuronate [extracellular space] <-> S-6-Hydroxywarfarin Glucuronate [periplasm]. S-6-Hydroxywarfarin Glucuronate diffusion extracellular to periplasm, no gene assigned.
- S-6-Hydroxywarfarin Glucuronate [periplasm] + proton [periplasm] -> S-6-Hydroxywarfarin Glucuronate [cytosol] + proton [cytosol]. Glucuronate transport in via proton symport S-6-Hydroxywarfarin Glucuronate, periplasmatic, no gene assigned.
- S-6-Hydroxywarfarin [cytosol] -> S-6-Hydroxywarfarin [periplasm]. beta-glucuronidase reaction product export S-6-Hydroxywarfarin, periplasmatic, no gene assigned.
- S-6-Hydroxywarfarin [extracellular space] <-> S-6-Hydroxywarfarin [periplasm]. S-6-Hydroxywarfarin diffusion extracellular to periplasm, no gene assigned.
- D-Tagaturonate [extracellular space] <-> D-Tagaturonate [periplasm]. D-Tagaturonate diffusion extracellular to periplasm, no gene assigned.
- ATP [cytosol] + Water [cytosol] + D-Tagaturonate [periplasm] -> ADP [cytosol] + proton [cytosol] + hydrogenphosphate [cytosol] + D-Tagaturonate [cytosol]. D-Tagaturonate transport via ABC system, periplasmatic, no gene assigned.
- N-(2-Methyl-3-Chlorophenyl)-Anthranilic Acid [extracellular space] <-> N-(2-Methyl-3-Chlorophenyl)-Anthranilic Acid [periplasm]. N-(2-Methyl-3-Chlorophenyl)-Anthranilic Acid diffusion extracellular to periplasm, no gene assigned.
- proton [periplasm] + N-(2-Methyl-3-Chlorophenyl)-Anthranilic Acid [periplasm] -> proton [cytosol] + N-(2-Methyl-3-Chlorophenyl)-Anthranilic Acid [cytosol]. Glucuronate transport in via proton symport N-(2-Methyl-3-Chlorophenyl)-Anthranilic Acid, periplasmatic, no gene assigned.
- Taurine [extracellular space] <-> Taurine [periplasm]. Taurine diffusion extracellular to periplasm, no gene assigned.
- ATP [cytosol] + Water [cytosol] + Taurine [periplasm] -> ADP [cytosol] + proton [cytosol] + hydrogenphosphate [cytosol] + Taurine [cytosol]. taurine transport via ABC system, periplasmatic (EC 3.6.3.36), no gene assigned.
- taurocholate [extracellular space] <-> taurocholate [periplasm]. Taurocholate diffusion extracellular to periplasm, no gene assigned.
- taurochenodeoxycholate [extracellular space] <-> taurochenodeoxycholate [periplasm]. taurochenodeoxycholate diffusion extracellular to periplasm, no gene assigned.
- Taurodeoxycholic acid [extracellular space] <-> Taurodeoxycholic acid [periplasm]. Taurodeoxycholic acid diffusion extracellular to periplasm, no gene assigned.
- Troglitazone Glucuronide [extracellular space] <-> Troglitazone Glucuronide [periplasm]. Troglitazone Glucuronide diffusion extracellular to periplasm, no gene assigned.
- proton [periplasm] + Troglitazone Glucuronide [periplasm] -> proton [cytosol] + Troglitazone Glucuronide [cytosol]. Glucuronate transport in via proton symport Troglitazone Glucuronide, periplasmatic, no gene assigned.
- Troglitazone [cytosol] -> Troglitazone [periplasm]. beta-glucuronidase reaction product export Troglitazone, periplasmatic, no gene assigned.
- Troglitazone [extracellular space] <-> Troglitazone [periplasm]. Troglitazone diffusion extracellular to periplasm, no gene assigned.
- 5,6,7,8-Tetrahydrofolate [cytosol] -> 5,6,7,8-Tetrahydrofolate [periplasm]. Tetrahydrofolate secretion, periplasmatic, no gene assigned.
- 5,6,7,8-Tetrahydrofolate [extracellular space] <-> 5,6,7,8-Tetrahydrofolate [periplasm]. 5,6,7,8-Tetrahydrofolate diffusion extracellular to periplasm, no gene assigned.
- Thiamin [extracellular space] <-> Thiamin [periplasm]. Thiamin diffusion extracellular to periplasm, no gene assigned.
- ATP [cytosol] + Water [cytosol] + Thiamin [periplasm] -> ADP [cytosol] + proton [cytosol] + hydrogenphosphate [cytosol] + Thiamin [cytosol]. thiamine transport via ABC system, periplasmatic, no gene assigned.
- proton [cytosol] + Thiamin [periplasm] <-> proton [periplasm] + Thiamin [cytosol]. Thiamine Transport in via Proton Antiport, periplasmatic, no gene assigned.
- L-threonine [extracellular space] <-> L-threonine [periplasm]. L-threonine diffusion extracellular to periplasm, no gene assigned.
- proton [periplasm] + L-threonine [periplasm] <-> proton [cytosol] + L-threonine [cytosol]. L-threonine reversible transport via proton symport, periplasmatic, no gene assigned.
- thiomethyl-sulphoxide-conjugate-acetaminophen [cytosol] -> thiomethyl-sulphoxide-conjugate-acetaminophen [periplasm]. beta-glucuronidase reaction product export thiomethyl-sulphoxide-conjugate-acetaminophen, periplasmatic, no gene assigned.
- thiomethyl-sulphoxide-conjugate-acetaminophen [extracellular space] <-> thiomethyl-sulphoxide-conjugate-acetaminophen [periplasm]. thiomethyl-sulphoxide-conjugate-acetaminophen diffusion extracellular to periplasm, no gene assigned.
- Thymidine [extracellular space] <-> Thymidine [periplasm]. Thymidine diffusion extracellular to periplasm, no gene assigned.
- proton [periplasm] + Thymidine [periplasm] <-> proton [cytosol] + Thymidine [cytosol]. Thymidine Transport in via Proton Symport Reversible, periplasmatic, no gene assigned.
- Tolfenamic Acid 1A [cytosol] -> Tolfenamic Acid 1A [periplasm]. beta-glucuronidase reaction product export Tolfenamic Acid 1A, periplasmatic, no gene assigned.
- Tolfenamic Acid 1A [extracellular space] <-> Tolfenamic Acid 1A [periplasm]. Tolfenamic Acid 1A diffusion extracellular to periplasm, no gene assigned.
- Tolfenamic Acid 1B [cytosol] -> Tolfenamic Acid 1B [periplasm]. beta-glucuronidase reaction product export Tolfenamic Acid 1B, periplasmatic, no gene assigned.
- Tolfenamic Acid 1B [extracellular space] <-> Tolfenamic Acid 1B [periplasm]. Tolfenamic Acid 1B diffusion extracellular to periplasm, no gene assigned.
- Tolfenamic Acid 1X [cytosol] -> Tolfenamic Acid 1X [periplasm]. beta-glucuronidase reaction product export Tolfenamic Acid 1X, periplasmatic, no gene assigned.
- Tolfenamic Acid 1X [extracellular space] <-> Tolfenamic Acid 1X [periplasm]. Tolfenamic Acid 1X diffusion extracellular to periplasm, no gene assigned.
- Tolfenamic Acid 2A [cytosol] -> Tolfenamic Acid 2A [periplasm]. beta-glucuronidase reaction product export Tolfenamic Acid 2A, periplasmatic, no gene assigned.
- Tolfenamic Acid 2A [extracellular space] <-> Tolfenamic Acid 2A [periplasm]. Tolfenamic Acid 2A diffusion extracellular to periplasm, no gene assigned.
- Tolfenamic Acid 2 [cytosol] -> Tolfenamic Acid 2 [periplasm]. beta-glucuronidase reaction product export Tolfenamic Acid 2, periplasmatic, no gene assigned.
- Tolfenamic Acid 2 [extracellular space] <-> Tolfenamic Acid 2 [periplasm]. Tolfenamic Acid 2 diffusion extracellular to periplasm, no gene assigned.
- Tolfenamic Acid 3 [cytosol] -> Tolfenamic Acid 3 [periplasm]. beta-glucuronidase reaction product export Tolfenamic Acid 3, periplasmatic, no gene assigned.
- Tolfenamic Acid 3 [extracellular space] <-> Tolfenamic Acid 3 [periplasm]. Tolfenamic Acid 3 diffusion extracellular to periplasm, no gene assigned.
- Tolfenamic Acid 4 [cytosol] -> Tolfenamic Acid 4 [periplasm]. beta-glucuronidase reaction product export Tolfenamic Acid 4, periplasmatic, no gene assigned.
- Tolfenamic Acid 4 [extracellular space] <-> Tolfenamic Acid 4 [periplasm]. Tolfenamic Acid 4 diffusion extracellular to periplasm, no gene assigned.
- N-(2-Hydroxymethyl-3-Chlorophenyl)-Anthranilic Acid [extracellular space] <-> N-(2-Hydroxymethyl-3-Chlorophenyl)-Anthranilic Acid [periplasm]. N-(2-Hydroxymethyl-3-Chlorophenyl)-Anthranilic Acid  diffusion extracellular to periplasm, no gene assigned.
- proton [periplasm] + N-(2-Hydroxymethyl-3-Chlorophenyl)-Anthranilic Acid [periplasm] -> proton [cytosol] + N-(2-Hydroxymethyl-3-Chlorophenyl)-Anthranilic Acid [cytosol]. Glucuronate transport in via proton symport N-(2-Hydroxymethyl-3-Chlorophenyl)-Anthranilic Acid, periplasmatic, no gene assigned.
- N-(2-Hydroxymethyl-3-Chloro-4-Hydroxyphenyl)-Anthranilic Acid [extracellular space] <-> N-(2-Hydroxymethyl-3-Chloro-4-Hydroxyphenyl)-Anthranilic Acid [periplasm]. N-(2-Hydroxymethyl-3-Chloro-4-Hydroxyphenyl)-Anthranilic Acid  diffusion extracellular to periplasm, no gene assigned.
- proton [periplasm] + N-(2-Hydroxymethyl-3-Chloro-4-Hydroxyphenyl)-Anthranilic Acid [periplasm] -> proton [cytosol] + N-(2-Hydroxymethyl-3-Chloro-4-Hydroxyphenyl)-Anthranilic Acid [cytosol]. Glucuronate transport in via proton symport N-(2-Hydroxymethyl-3-Chloro-4-Hydroxyphenyl)-Anthranilic Acid, periplasmatic, no gene assigned.
- N-(2-Formyl-3-Chlorophenyl) Anthranilic Acid [extracellular space] <-> N-(2-Formyl-3-Chlorophenyl) Anthranilic Acid [periplasm]. N-(2-Formyl-3-Chlorophenyl) Anthranilic Acid  diffusion extracellular to periplasm, no gene assigned.
- proton [periplasm] + N-(2-Formyl-3-Chlorophenyl) Anthranilic Acid [periplasm] -> proton [cytosol] + N-(2-Formyl-3-Chlorophenyl) Anthranilic Acid [cytosol]. Glucuronate transport in via proton symport N-(2-Formyl-3-Chlorophenyl) Anthranilic Acid, periplasmatic, no gene assigned.
- Tolfenamic Acid M4A [extracellular space] <-> Tolfenamic Acid M4A [periplasm]. Tolfenamic Acid M4A diffusion extracellular to periplasm, no gene assigned.
- proton [periplasm] + Tolfenamic Acid M4A [periplasm] -> proton [cytosol] + Tolfenamic Acid M4A [cytosol]. Glucuronate transport in via proton symport Tolfenamic Acid M4A, periplasmatic, no gene assigned.
- N-(2-Methyl-3- Chloro-4-Hydroxyphenyl)-Anthranilic Acid [extracellular space] <-> N-(2-Methyl-3- Chloro-4-Hydroxyphenyl)-Anthranilic Acid [periplasm]. N-(2-Methyl-3- Chloro-4-Hydroxyphenyl)-Anthranilic Acid  diffusion extracellular to periplasm, no gene assigned.
- proton [periplasm] + N-(2-Methyl-3- Chloro-4-Hydroxyphenyl)-Anthranilic Acid [periplasm] -> proton [cytosol] + N-(2-Methyl-3- Chloro-4-Hydroxyphenyl)-Anthranilic Acid [cytosol]. Glucuronate transport in via proton symport N-(2-Methyl-3- Chloro-4-Hydroxyphenyl)-Anthranilic Acid, periplasmatic, no gene assigned.
- Tolfenamic Acid M5A [extracellular space] <-> Tolfenamic Acid M5A [periplasm]. Tolfenamic Acid M5A diffusion extracellular to periplasm, no gene assigned.
- proton [periplasm] + Tolfenamic Acid M5A [periplasm] -> proton [cytosol] + Tolfenamic Acid M5A [cytosol]. Glucuronate transport in via proton symport Tolfenamic Acid M5A, periplasmatic, no gene assigned.
- Tolfenamic Acid M5B [extracellular space] <-> Tolfenamic Acid M5B [periplasm]. Tolfenamic Acid M5B diffusion extracellular to periplasm, no gene assigned.
- proton [periplasm] + Tolfenamic Acid M5B [periplasm] -> proton [cytosol] + Tolfenamic Acid M5B [cytosol]. Glucuronate transport in via proton symport Tolfenamic Acid M5B, periplasmatic, no gene assigned.
- N-(2-Methyl-3-Chloro-5-Hydroxyphenyl)-Anthranilic Acid [extracellular space] <-> N-(2-Methyl-3-Chloro-5-Hydroxyphenyl)-Anthranilic Acid [periplasm]. N-(2-Methyl-3-Chloro-5-Hydroxyphenyl)-Anthranilic Acid  diffusion extracellular to periplasm, no gene assigned.
- proton [periplasm] + N-(2-Methyl-3-Chloro-5-Hydroxyphenyl)-Anthranilic Acid [periplasm] -> proton [cytosol] + N-(2-Methyl-3-Chloro-5-Hydroxyphenyl)-Anthranilic Acid [cytosol]. Glucuronate transport in via proton symport N-(2-Methyl-3-Chloro-5-Hydroxyphenyl)-Anthranilic Acid, periplasmatic, no gene assigned.
- N-(2-Methyl-3-Chloro-5-Hydroxyphenyl)-Anthranilic Acid [cytosol] -> N-(2-Methyl-3-Chloro-5-Hydroxyphenyl)-Anthranilic Acid [periplasm]. beta-glucuronidase reaction product export N-(2-Methyl-3-Chloro-5-Hydroxyphenyl)-Anthranilic Acid, periplasmatic, no gene assigned.
- N-(2-Carboxy-3-Chlorophenyl)-Anthranilic Acid [extracellular space] <-> N-(2-Carboxy-3-Chlorophenyl)-Anthranilic Acid [periplasm]. N-(2-Carboxy-3-Chlorophenyl)-Anthranilic Acid  diffusion extracellular to periplasm, no gene assigned.
- proton [periplasm] + N-(2-Carboxy-3-Chlorophenyl)-Anthranilic Acid [periplasm] -> proton [cytosol] + N-(2-Carboxy-3-Chlorophenyl)-Anthranilic Acid [cytosol]. Glucuronate transport in via proton symport N-(2-Carboxy-3-Chlorophenyl)-Anthranilic Acid, periplasmatic, no gene assigned.
- N-(2-Methyl-3-Chloro-4-Metoxyphenyl)-Anthranilic Acid [extracellular space] <-> N-(2-Methyl-3-Chloro-4-Metoxyphenyl)-Anthranilic Acid [periplasm]. N-(2-Methyl-3-Chloro-4-Metoxyphenyl)-Anthranilic Acid  diffusion extracellular to periplasm, no gene assigned.
- proton [periplasm] + N-(2-Methyl-3-Chloro-4-Metoxyphenyl)-Anthranilic Acid [periplasm] -> proton [cytosol] + N-(2-Methyl-3-Chloro-4-Metoxyphenyl)-Anthranilic Acid [cytosol]. Glucuronate transport in via proton symport N-(2-Methyl-3-Chloro-4-Metoxyphenyl)-Anthranilic Acid, periplasmatic, no gene assigned.
- Tolfenamic Acid [cytosol] -> Tolfenamic Acid [periplasm]. beta-glucuronidase reaction product export Tolfenamic Acid, periplasmatic, no gene assigned.
- Tolfenamic Acid [extracellular space] <-> Tolfenamic Acid [periplasm]. Tolfenamic Acid diffusion extracellular to periplasm, no gene assigned.
- Telmisartan Glucuronide [extracellular space] <-> Telmisartan Glucuronide [periplasm]. Telmisartan Glucuronide diffusion extracellular to periplasm, no gene assigned.
- proton [periplasm] + Telmisartan Glucuronide [periplasm] -> proton [cytosol] + Telmisartan Glucuronide [cytosol]. Glucuronate transport in via proton symport Telmisartan Glucuronide, periplasmatic, no gene assigned.
- Telmisartan [cytosol] -> Telmisartan [periplasm]. beta-glucuronidase reaction product export Telmisartan, periplasmatic, no gene assigned.
- Telmisartan [extracellular space] <-> Telmisartan [periplasm]. Telmisartan diffusion extracellular to periplasm, no gene assigned.
- thiomethyl-conjugate-acetaminophen [cytosol] -> thiomethyl-conjugate-acetaminophen [periplasm]. beta-glucuronidase reaction product export thiomethyl-conjugate-acetaminophen, periplasmatic, no gene assigned.
- thiomethyl-conjugate-acetaminophen [extracellular space] <-> thiomethyl-conjugate-acetaminophen [periplasm]. thiomethyl-conjugate-acetaminophen diffusion extracellular to periplasm, no gene assigned.
- Trimethylamine N-oxide [extracellular space] <-> Trimethylamine N-oxide [periplasm]. Trimethylamine N-oxide diffusion extracellular to periplasm, no gene assigned.
- trimethylamine [extracellular space] <-> trimethylamine [periplasm]. trimethylamine diffusion extracellular to periplasm, no gene assigned.
- Tolcapone N-Acetyl Amino Glucuronide [extracellular space] <-> Tolcapone N-Acetyl Amino Glucuronide [periplasm]. Tolcapone N-Acetyl Amino Glucuronide diffusion extracellular to periplasm, no gene assigned.
- proton [periplasm] + Tolcapone N-Acetyl Amino Glucuronide [periplasm] -> proton [cytosol] + Tolcapone N-Acetyl Amino Glucuronide [cytosol]. Glucuronate transport in via proton symport Tolcapone N-Acetyl Amino Glucuronide, periplasmatic, no gene assigned.
- Tolcapone N-Acetyl Amino Metabolite [cytosol] -> Tolcapone N-Acetyl Amino Metabolite [periplasm]. beta-glucuronidase reaction product export Tolcapone N-Acetyl Amino Metabolite, periplasmatic, no gene assigned.
- Tolcapone N-Acetyl Amino Metabolite [extracellular space] <-> Tolcapone N-Acetyl Amino Metabolite [periplasm]. Tolcapone N-Acetyl Amino Metabolite diffusion extracellular to periplasm, no gene assigned.
- Tolcapone Amine Glucuronide [extracellular space] <-> Tolcapone Amine Glucuronide [periplasm]. Tolcapone Amine Glucuronide diffusion extracellular to periplasm, no gene assigned.
- proton [periplasm] + Tolcapone Amine Glucuronide [periplasm] -> proton [cytosol] + Tolcapone Amine Glucuronide [cytosol]. Glucuronate transport in via proton symport Tolcapone Amine Glucuronide, periplasmatic, no gene assigned.
- Tolcapone Amine Derivative [cytosol] -> Tolcapone Amine Derivative [periplasm]. beta-glucuronidase reaction product export Tolcapone Amine Derivative, periplasmatic, no gene assigned.
- Tolcapone Amine Derivative [extracellular space] <-> Tolcapone Amine Derivative [periplasm]. Tolcapone Amine Derivative diffusion extracellular to periplasm, no gene assigned.
- Tolcapone 3-Beta-D-Glucuronide [extracellular space] <-> Tolcapone 3-Beta-D-Glucuronide [periplasm]. Tolcapone 3-Beta-D-Glucuronide diffusion extracellular to periplasm, no gene assigned.
- proton [periplasm] + Tolcapone 3-Beta-D-Glucuronide [periplasm] -> proton [cytosol] + Tolcapone 3-Beta-D-Glucuronide [cytosol]. Glucuronate transport in via proton symport Tolcapone 3-Beta-D-Glucuronide, periplasmatic, no gene assigned.
- Tolcapone [cytosol] -> Tolcapone [periplasm]. beta-glucuronidase reaction product export Tolcapone?Ñ?è, periplasmatic, no gene assigned.
- Tolcapone [extracellular space] <-> Tolcapone [periplasm]. Tolcapone?Ñ?è diffusion extracellular to periplasm, no gene assigned.
- Tempol Hydroxylamine [cytosol] -> Tempol Hydroxylamine [periplasm]. beta-glucuronidase reaction product export Tempol Hydroxylamine, periplasmatic, no gene assigned.
- Tempol Hydroxylamine [extracellular space] <-> Tempol Hydroxylamine [periplasm]. Tempol Hydroxylamine diffusion extracellular to periplasm, no gene assigned.
- Tempol 1-O-Glucuronide And 4-O-Glucoside [extracellular space] <-> Tempol 1-O-Glucuronide And 4-O-Glucoside [periplasm]. Tempol 1-O-Glucuronide And 4-O-Glucoside diffusion extracellular to periplasm, no gene assigned.
- proton [periplasm] + Tempol 1-O-Glucuronide And 4-O-Glucoside [periplasm] -> proton [cytosol] + Tempol 1-O-Glucuronide And 4-O-Glucoside [cytosol]. Glucuronate transport in via proton symport Tempol 1-O-Glucuronide And 4-O-Glucoside, periplasmatic, no gene assigned.
- Tempol 4-O-Glucuronide [extracellular space] <-> Tempol 4-O-Glucuronide [periplasm]. Tempol 4-O-Glucuronide diffusion extracellular to periplasm, no gene assigned.
- proton [periplasm] + Tempol 4-O-Glucuronide [periplasm] -> proton [cytosol] + Tempol 4-O-Glucuronide [cytosol]. Glucuronate transport in via proton symport Tempol 4-O-Glucuronide, periplasmatic, no gene assigned.
- Tempol 4-O-Glucoside [cytosol] -> Tempol 4-O-Glucoside [periplasm]. beta-glucuronidase reaction product export Tempol 4-O-Glucoside, periplasmatic, no gene assigned.
- Tempol 4-O-Glucoside [extracellular space] <-> Tempol 4-O-Glucoside [periplasm]. Tempol 4-O-Glucoside diffusion extracellular to periplasm, no gene assigned.
- Trehalose [extracellular space] <-> Trehalose [periplasm]. Trehalose diffusion extracellular to periplasm, no gene assigned.
- Phosphoenolpyruvate [cytosol] + Trehalose [periplasm] -> Pyruvate [cytosol] + alpha,alpha-Trehalose 6-phosphate [cytosol]. trehalose transport via PEP:Pyr PTS, periplasmatic (EC 2.7.1.69), no gene assigned.
- L-tryptophan [extracellular space] <-> L-tryptophan [periplasm]. L-tryptophan diffusion extracellular to periplasm, no gene assigned.
- proton [periplasm] + L-tryptophan [periplasm] <-> proton [cytosol] + L-tryptophan [cytosol]. L-tryptophan reversible transport via proton symport, periplasmatic, no gene assigned.
- thiomethyl-sulphoxide-acetaminophen-glucuronide [extracellular space] <-> thiomethyl-sulphoxide-acetaminophen-glucuronide [periplasm]. thiomethyl-sulphoxide-acetaminophen-glucuronide diffusion extracellular to periplasm, no gene assigned.
- proton [periplasm] + thiomethyl-sulphoxide-acetaminophen-glucuronide [periplasm] -> proton [cytosol] + thiomethyl-sulphoxide-acetaminophen-glucuronide [cytosol]. Glucuronate transport in via proton symport thiomethyl-sulphoxide-acetaminophen-glucuronide, periplasmatic, no gene assigned.
- thiosulfate(2-) [extracellular space] <-> thiosulfate(2-) [periplasm]. thiosulfate(2-) diffusion extracellular to periplasm, no gene assigned.
- ATP [cytosol] + Water [cytosol] + thiosulfate(2-) [periplasm] -> ADP [cytosol] + proton [cytosol] + hydrogenphosphate [cytosol] + thiosulfate(2-) [cytosol]. thiosulfate transport via ABC system, periplasmatic (EC 3.6.3.25), no gene assigned.
- tetradecanoate (n-C14:0) [extracellular space] <-> tetradecanoate (n-C14:0) [periplasm]. tetradecanoate (n-C14:0) diffusion extracellular to periplasm, no gene assigned.
- proton [periplasm] + tetradecanoate (n-C14:0) [periplasm] -> proton [cytosol] + tetradecanoate (n-C14:0) [cytosol]. Tetradecanoate transport via proton symport, periplasmatic, no gene assigned.
- L-tyrosine [extracellular space] <-> L-tyrosine [periplasm]. L-tyrosine diffusion extracellular to periplasm, no gene assigned.
- proton [periplasm] + L-tyrosine [periplasm] <-> proton [cytosol] + L-tyrosine [cytosol]. L-tyrosine reversible transport via proton symport, periplasmatic, no gene assigned.
- uracil [extracellular space] <-> uracil [periplasm]. uracil diffusion extracellular to periplasm, no gene assigned.
- proton [periplasm] + uracil [periplasm] -> proton [cytosol] + uracil [cytosol]. uracil transport in via proton symport, periplasmatic, no gene assigned.
- Uridine [extracellular space] <-> Uridine [periplasm]. Uridine diffusion extracellular to periplasm, no gene assigned.
- proton [periplasm] + Uridine [periplasm] <-> proton [cytosol] + Uridine [cytosol]. Uridine Transport in via Proton Symport Reversible, periplasmatic, no gene assigned.
- L-valine [extracellular space] <-> L-valine [periplasm]. L-valine diffusion extracellular to periplasm, no gene assigned.
- ATP [cytosol] + Water [cytosol] + L-valine [periplasm] -> ADP [cytosol] + proton [cytosol] + hydrogenphosphate [cytosol] + L-valine [cytosol]. L-valine transport via ABC system, periplasmatic, no gene assigned.
- proton [periplasm] + L-valine [periplasm] <-> proton [cytosol] + L-valine [cytosol]. L-valine reversible transport via proton symport, periplasmatic, no gene assigned.
- Xanthine [extracellular space] <-> Xanthine [periplasm]. Xanthine diffusion extracellular to periplasm, no gene assigned.
- proton [periplasm] + Xanthine [periplasm] -> proton [cytosol] + Xanthine [cytosol]. xanthine transport in via proton symport, periplasmatic, no gene assigned.
- xanthosine [extracellular space] <-> xanthosine [periplasm]. xanthosine diffusion extracellular to periplasm, no gene assigned.
- proton [periplasm] + xanthosine [periplasm] <-> proton [cytosol] + xanthosine [cytosol]. Xanthosine transport via proton symport (periplasm), periplasmatic, no gene assigned.
- aldehydo-D-xylose [extracellular space] <-> aldehydo-D-xylose [periplasm]. aldehydo-D-xylose diffusion extracellular to periplasm, no gene assigned.
- ATP [cytosol] + Water [cytosol] + aldehydo-D-xylose [periplasm] -> ADP [cytosol] + proton [cytosol] + hydrogenphosphate [cytosol] + aldehydo-D-xylose [cytosol]. D-xylose transport via ABC system, periplasmatic, no gene assigned.
- aldehydo-D-xylose [periplasm] <-> aldehydo-D-xylose [cytosol]. D-Xylose Reversible Transport, periplasmatic, no gene assigned.
- Zinc [extracellular space] <-> Zinc [periplasm]. Zinc diffusion extracellular to periplasm, no gene assigned.
- ATP [cytosol] + Water [cytosol] + Zinc [periplasm] -> ADP [cytosol] + proton [cytosol] + hydrogenphosphate [cytosol] + Zinc [cytosol]. zinc transport via ABC system, periplasmatic (EC 3.6.3.5), no gene assigned.